Glycine, serine, alanine, and threonine metabolism in Kosakonia sacchari SP1
Subsystem of EMBL GEMs Kosakonia sacchari SP1, a genome-scale metabolic model of Kosakonia sacchari SP1. It holds 3 reactions and 3 genes.
The model file names no subsystems; reactions are grouped by the subsystem or pathway that their identifiers have in BiGG, VMH, KEGG or MetaCyc, so a group may be only a fragment of its pathway.

1. Glycine C acetyltransferase  irreversible (GLYATi), EC 2.3.1.37
   L-2-Amino-3-oxobutanoate + Coenzyme A -> Acetyl-CoA + Glycine  (cytosol)
   Genes: kbl [WP_017458186_1]

2. L-allo-Threonine Aldolase (THRA2i), EC 4.1.2.5
   L-Allo-threonine -> Acetaldehyde + Glycine  (cytosol)
   Genes: ltaE [WP_017456152_1] or glyA [WP_017459021_1]

3. Threonine aldolase (THRAi), EC 4.1.2.5
   L-Threonine -> Acetaldehyde + Glycine  (cytosol)
   Genes: ltaE [WP_017456152_1] or glyA [WP_017459021_1]